Tryptophan metabolism in Bacteroides xylanisolvens SD CC 1b
Subsystem of AGORA 1.03 Bacteroides xylanisolvens SD CC 1b, a genome-scale metabolic model of Bacteroides xylanisolvens SD CC 1b. It holds 10 reactions and 11 genes.

- chorismate + L-glutamine => anthranilate + L-glutamate(1-) + proton + pyruvate in the cytosol. anthranilate synthase (EC 4.1.3.27), encoded by 702447.3.peg.877 and 702447.3.peg.878 and 702447.3.peg.879.
- anthranilate + 5-Phospho-alpha-D-ribose 1-diphosphate => Diphosphate + N-(5-Phospho-D-ribosyl)anthranilate in the cytosol. anthranilate phosphoribosyltransferase (EC 2.4.2.18), encoded by 702447.3.peg.876.
- N-(5-Phospho-D-ribosyl)anthranilate <=> 1-(2-Carboxyphenylamino)-1-deoxy-D-ribulose 5-phosphate in the cytosol. phosphoribosylanthranilate isomerase (EC 5.3.1.24), encoded by 702447.3.peg.874.
- 1-(2-Carboxyphenylamino)-1-deoxy-D-ribulose 5-phosphate + proton => C-(3-Indolyl)-glycerol 3-phosphate + carbon dioxide + Water in the cytosol. indole-3-glycerol-phosphate synthase (EC 4.1.1.48), encoded by 702447.3.peg.875.
- C-(3-Indolyl)-glycerol 3-phosphate + L-serine => Glyceraldehyde 3-phosphate + Water + L-tryptophan in the cytosol. tryptophan synthase (indoleglycerol phosphate) (EC 4.2.1.20), encoded by 702447.3.peg.873 and 702447.3.peg.880.
- Water + L-tryptophan => Indole + Ammonium + pyruvate in the cytosol. Tryptophanase (L-tryptophan) irreversible, encoded by 702447.3.peg.1410.
- Indole + L-serine => Water + L-tryptophan in the cytosol. tryptophan synthase (indole) (EC 4.2.1.122, 4.2.1.20), encoded by 702447.3.peg.873 and 702447.3.peg.880.
- 2-Oxoglutarate + L-tryptophan <=> L-glutamate(1-) + Indolepyruvate in the cytosol. tryptophan transaminase (EC 2.6.1.27), encoded by 702447.3.peg.954 or 702447.3.peg.3009.
- C-(3-Indolyl)-glycerol 3-phosphate => Glyceraldehyde 3-phosphate + Indole in the cytosol. tryptophan synthase (indoleglycerol phosphate) (EC 4.1.2.8, 4.2.1.20), encoded by 702447.3.peg.873 and 702447.3.peg.880.
- chorismate + Ammonium => anthranilate + Water + proton + pyruvate in the cytosol. anthranilate synthase 2 (EC 4.1.3.27), encoded by 702447.3.peg.877 and 702447.3.peg.878 and 702447.3.peg.879.